# Cardiolipin Biosynthesis CL(15:0/a-15:0/23:0/24:0) (SMP0662950)

Organism: Rattus norvegicus
Category: Metabolite Pathway / Metabolic
Propagated by homology from SMP0222436

## Summary
Cardiolipin (CL) is an important component of the inner mitochondrial membrane where it constitutes about 20% of the total lipid composition. It is essential for the optimal function of numerous enzymes that are involved in mitochondrial energy metabolism (Wikipedia). Cardiolipin biosynthesis occurs mainly in the mitochondria, but there also exists an alternative synthesis route for CDP-diacylglycerol that takes place in the endoplasmic reticulum. This second route may supplement this pathway. All membrane-localized enzymes are coloured dark green in the image. First, dihydroxyacetone phosphate (or glycerone phosphate) from glycolysis is used by the cytosolic enzyme glycerol-3-phosphate dehydrogenase [NAD(+)] to synthesize sn-glycerol 3-phosphate. Second, the mitochondrial outer membrane enzyme glycerol-3-phosphate acyltransferase esterifies an acyl-group to the sn-1 position of sn-glycerol 3-phosphate to form 1-acyl-sn-glycerol 3-phosphate (lysophosphatidic acid or LPA). Third, the enzyme 1-acyl-sn-glycerol-3-phosphate acyltransferase converts LPA into phosphatidic acid (PA or 1,2-diacyl-sn-glycerol 3-phosphate) by esterifying an acyl-group to the sn-2 position of the glycerol backbone. PA is then transferred to the inner mitochondrial membrane to continue cardiolipin synthesis. Fourth, magnesium-dependent phosphatidate cytidylyltransferase catalyzes the conversion of PA into CDP-diacylglycerol. Fifth, CDP-diacylglycerol--glycerol-3-phosphate 3-phosphatidyltransferase synthesizes phosphatidylglycerophosphate (PGP). Sixth, phosphatidylglycerophosphatase and protein-tyrosine phosphatase dephosphorylates PGP to form phosphatidylglycerol (PG). Last, cardiolipin synthase catalyzes the synthesis of cardiolipin by transferring a phosphatidyl group from a second CDP-diacylglycerol to PG. It requires a divalent metal cation cofactor.

## References
PMID 15057822, PMID 22673903, PMID 15489334, PMID 15632090